A KEGG organism pathway
Organism: Alteromonas macleodii Black Sea 11 (Prokaryotes > Bacteria > other Gammaproteobacteria > Alteromonas)
The steps and any description are KEGG's general ones. This genome's genes are matched to them by orthology.

Reaction sequence 1
(1) Acetyl-[acyl-carrier protein] + Malonyl-[acyl-carrier protein] => Acetoacetyl-[acp]. Acetyl-[acyl-carrier protein] + Malonyl-[acyl-carrier protein] <=> Acetoacetyl-[acp] + CO2 + Acyl-carrier protein (R04355, EC 2.3.1.179, 2.3.1.41). Catalysed by 3-oxoacyl-[acyl-carrier-protein] synthase I: AMBLS11_11525; 3-oxoacyl-[acyl-carrier-protein] synthase II: AMBLS11_07905.
(2) Acetoacetyl-[acp] <=> (3R)-3-Hydroxybutanoyl-[acyl-carrier protein]. (3R)-3-Hydroxybutanoyl-[acyl-carrier protein] + NADP+ <=> Acetoacetyl-[acp] + NADPH + H+ (R04533, EC 1.1.1.100). Catalysed by 3-oxoacyl-[acyl-carrier protein] reductase: AMBLS11_05675, AMBLS11_07895.
(3) (3R)-3-Hydroxybutanoyl-[acyl-carrier protein] <=> But-2-enoyl-[acyl-carrier protein]. (3R)-3-Hydroxybutanoyl-[acyl-carrier protein] <=> But-2-enoyl-[acyl-carrier protein] + H2O (R04428, EC 4.2.1.59). Catalysed by 3-hydroxyacyl-[acyl-carrier protein] dehydratase / trans-2-decenoyl-[acyl-carrier protein] isomerase: AMBLS11_09415; 3-hydroxyacyl-[acyl-carrier-protein] dehydratase: fabZ (AMBLS11_04605).
(4) But-2-enoyl-[acyl-carrier protein] <=> Butyryl-[acp]. Butyryl-[acp] + NAD+ <=> But-2-enoyl-[acyl-carrier protein] + NADH + H+ (R04429, EC 1.3.1.9). Catalysed by enoyl-[acyl-carrier protein] reductase / trans-2-enoyl-CoA reductase (NAD+): AMBLS11_15950.
(5) Butyryl-[acp] + Malonyl-[acyl-carrier protein] => 3-Oxohexanoyl-[acp]. Butyryl-[acp] + Malonyl-[acyl-carrier protein] <=> 3-Oxohexanoyl-[acp] + CO2 + Acyl-carrier protein (R04952, EC 2.3.1.179, 2.3.1.41). Catalysed by 3-oxoacyl-[acyl-carrier-protein] synthase I: AMBLS11_11525; 3-oxoacyl-[acyl-carrier-protein] synthase II: AMBLS11_07905.
(6) 3-Oxohexanoyl-[acp] <=> (3R)-3-Hydroxyhexanoyl-[acyl-carrier protein]. (3R)-3-Hydroxyhexanoyl-[acyl-carrier protein] + NADP+ <=> 3-Oxohexanoyl-[acp] + NADPH + H+ (R04953, EC 1.1.1.100). Catalysed by 3-oxoacyl-[acyl-carrier protein] reductase: AMBLS11_05675, AMBLS11_07895.
(7) (3R)-3-Hydroxyhexanoyl-[acyl-carrier protein] <=> trans-Hex-2-enoyl-[acp]. (3R)-3-Hydroxyhexanoyl-[acyl-carrier protein] <=> trans-Hex-2-enoyl-[acp] + H2O (R04954, EC 4.2.1.59). Catalysed by 3-hydroxyacyl-[acyl-carrier protein] dehydratase / trans-2-decenoyl-[acyl-carrier protein] isomerase: AMBLS11_09415; 3-hydroxyacyl-[acyl-carrier-protein] dehydratase: fabZ.
(8) trans-Hex-2-enoyl-[acp] <=> Hexanoyl-[acp]. Hexanoyl-[acp] + NAD+ <=> trans-Hex-2-enoyl-[acp] + NADH + H+ (R04955, EC 1.3.1.9). Catalysed by enoyl-[acyl-carrier protein] reductase / trans-2-enoyl-CoA reductase (NAD+): AMBLS11_15950.
(9) Hexanoyl-[acp] + Malonyl-[acyl-carrier protein] => 3-Oxooctanoyl-[acp]. Hexanoyl-[acp] + Malonyl-[acyl-carrier protein] <=> 3-Oxooctanoyl-[acp] + CO2 + Acyl-carrier protein (R04957, EC 2.3.1.179, 2.3.1.41). Catalysed by 3-oxoacyl-[acyl-carrier-protein] synthase I: AMBLS11_11525; 3-oxoacyl-[acyl-carrier-protein] synthase II: AMBLS11_07905.
(10) 3-Oxooctanoyl-[acp] <=> (3R)-3-Hydroxyoctanoyl-[acyl-carrier protein]. (3R)-3-Hydroxyoctanoyl-[acyl-carrier protein] + NADP+ <=> 3-Oxooctanoyl-[acp] + NADPH + H+ (R04536, EC 1.1.1.100). Catalysed by 3-oxoacyl-[acyl-carrier protein] reductase: AMBLS11_05675, AMBLS11_07895.
(11) (3R)-3-Hydroxyoctanoyl-[acyl-carrier protein] <=> trans-Oct-2-enoyl-[acp]. (3R)-3-Hydroxyoctanoyl-[acyl-carrier protein] <=> trans-Oct-2-enoyl-[acp] + H2O (R04537, EC 4.2.1.59). Catalysed by 3-hydroxyacyl-[acyl-carrier protein] dehydratase / trans-2-decenoyl-[acyl-carrier protein] isomerase: AMBLS11_09415; 3-hydroxyacyl-[acyl-carrier-protein] dehydratase: fabZ.
(12) trans-Oct-2-enoyl-[acp] <=> Octanoyl-[acp]. Octanoyl-[acp] + NAD+ <=> trans-Oct-2-enoyl-[acp] + NADH + H+ (R04958, EC 1.3.1.9). Catalysed by enoyl-[acyl-carrier protein] reductase / trans-2-enoyl-CoA reductase (NAD+): AMBLS11_15950.
(13) Octanoyl-[acp] + Malonyl-[acyl-carrier protein] => 3-Oxodecanoyl-[acp]. Octanoyl-[acp] + Malonyl-[acyl-carrier protein] <=> 3-Oxodecanoyl-[acp] + CO2 + Acyl-carrier protein (R04960, EC 2.3.1.179, 2.3.1.41). Catalysed by 3-oxoacyl-[acyl-carrier-protein] synthase I: AMBLS11_11525; 3-oxoacyl-[acyl-carrier-protein] synthase II: AMBLS11_07905.
(14) 3-Oxodecanoyl-[acp] <=> (3R)-3-Hydroxydecanoyl-[acyl-carrier protein]. (3R)-3-Hydroxydecanoyl-[acyl-carrier protein] + NADP+ <=> 3-Oxodecanoyl-[acp] + NADPH (R04534, EC 1.1.1.100). Catalysed by 3-oxoacyl-[acyl-carrier protein] reductase: AMBLS11_05675, AMBLS11_07895.
(15) (3R)-3-Hydroxydecanoyl-[acyl-carrier protein] <=> trans-Dec-2-enoyl-[acp]. (3R)-3-Hydroxydecanoyl-[acyl-carrier protein] <=> trans-Dec-2-enoyl-[acp] + H2O (R04535, EC 4.2.1.59). Catalysed by 3-hydroxyacyl-[acyl-carrier protein] dehydratase / trans-2-decenoyl-[acyl-carrier protein] isomerase: AMBLS11_09415; 3-hydroxyacyl-[acyl-carrier-protein] dehydratase: fabZ.
(16) trans-Dec-2-enoyl-[acp] <=> Decanoyl-[acp]. Decanoyl-[acp] + NAD+ <=> trans-Dec-2-enoyl-[acp] + NADH + H+ (R04961, EC 1.3.1.9). Catalysed by enoyl-[acyl-carrier protein] reductase / trans-2-enoyl-CoA reductase (NAD+): AMBLS11_15950.
(17) Decanoyl-[acp] + Malonyl-[acyl-carrier protein] => 3-Oxododecanoyl-[acp]. Decanoyl-[acp] + Malonyl-[acyl-carrier protein] <=> 3-Oxododecanoyl-[acp] + CO2 + Acyl-carrier protein (R04963, EC 2.3.1.179, 2.3.1.41). Catalysed by 3-oxoacyl-[acyl-carrier-protein] synthase I: AMBLS11_11525; 3-oxoacyl-[acyl-carrier-protein] synthase II: AMBLS11_07905.
(18) 3-Oxododecanoyl-[acp] <=> (3R)-3-Hydroxydodecanoyl-[acyl-carrier protein]. (3R)-3-Hydroxydodecanoyl-[acyl-carrier protein] + NADP+ <=> 3-Oxododecanoyl-[acp] + NADPH + H+ (R04964, EC 1.1.1.100). Catalysed by 3-oxoacyl-[acyl-carrier protein] reductase: AMBLS11_05675, AMBLS11_07895.
(19) (3R)-3-Hydroxydodecanoyl-[acyl-carrier protein] <=> trans-Dodec-2-enoyl-[acp]. (3R)-3-Hydroxydodecanoyl-[acyl-carrier protein] <=> trans-Dodec-2-enoyl-[acp] + H2O (R04965, EC 4.2.1.59). Catalysed by 3-hydroxyacyl-[acyl-carrier protein] dehydratase / trans-2-decenoyl-[acyl-carrier protein] isomerase: AMBLS11_09415; 3-hydroxyacyl-[acyl-carrier-protein] dehydratase: fabZ.
(20) trans-Dodec-2-enoyl-[acp] <=> Dodecanoyl-[acyl-carrier protein]. Dodecanoyl-[acyl-carrier protein] + NAD+ <=> trans-Dodec-2-enoyl-[acp] + NADH + H+ (R04724, EC 1.3.1.9). Catalysed by enoyl-[acyl-carrier protein] reductase / trans-2-enoyl-CoA reductase (NAD+): AMBLS11_15950.
(21) Dodecanoyl-[acyl-carrier protein] + Malonyl-[acyl-carrier protein] => 3-Oxotetradecanoyl-[acp]. Dodecanoyl-[acyl-carrier protein] + Malonyl-[acyl-carrier protein] <=> 3-Oxotetradecanoyl-[acp] + CO2 + Acyl-carrier protein (R04726, EC 2.3.1.179, 2.3.1.41). Catalysed by 3-oxoacyl-[acyl-carrier-protein] synthase I: AMBLS11_11525; 3-oxoacyl-[acyl-carrier-protein] synthase II: AMBLS11_07905.
(22) 3-Oxotetradecanoyl-[acp] <=> (3R)-3-Hydroxytetradecanoyl-[acyl-carrier protein]. (3R)-3-Hydroxytetradecanoyl-[acyl-carrier protein] + NADP+ <=> 3-Oxotetradecanoyl-[acp] + NADPH + H+ (R04566, EC 1.1.1.100). Catalysed by 3-oxoacyl-[acyl-carrier protein] reductase: AMBLS11_05675, AMBLS11_07895.
(23) (3R)-3-Hydroxytetradecanoyl-[acyl-carrier protein] <=> trans-Tetradec-2-enoyl-[acp]. (3R)-3-Hydroxytetradecanoyl-[acyl-carrier protein] <=> trans-Tetradec-2-enoyl-[acp] + H2O (R04568, EC 4.2.1.59). Catalysed by 3-hydroxyacyl-[acyl-carrier protein] dehydratase / trans-2-decenoyl-[acyl-carrier protein] isomerase: AMBLS11_09415; 3-hydroxyacyl-[acyl-carrier-protein] dehydratase: fabZ.
(24) trans-Tetradec-2-enoyl-[acp] <=> Tetradecanoyl-[acp]. Tetradecanoyl-[acp] + NAD+ <=> trans-Tetradec-2-enoyl-[acp] + NADH + H+ (R04966, EC 1.3.1.9). Catalysed by enoyl-[acyl-carrier protein] reductase / trans-2-enoyl-CoA reductase (NAD+): AMBLS11_15950.
(25) Tetradecanoyl-[acp] + Malonyl-[acyl-carrier protein] => 3-Oxohexadecanoyl-[acp]. Tetradecanoyl-[acp] + Malonyl-[acyl-carrier protein] <=> 3-Oxohexadecanoyl-[acp] + CO2 + Acyl-carrier protein (R04968, EC 2.3.1.179, 2.3.1.41). Catalysed by 3-oxoacyl-[acyl-carrier-protein] synthase I: AMBLS11_11525; 3-oxoacyl-[acyl-carrier-protein] synthase II: AMBLS11_07905.
(26) 3-Oxohexadecanoyl-[acp] <=> (3R)-3-Hydroxypalmitoyl-[acyl-carrier protein]. (3R)-3-Hydroxypalmitoyl-[acyl-carrier protein] + NADP+ <=> 3-Oxohexadecanoyl-[acp] + NADPH + H+ (R04543, EC 1.1.1.100). Catalysed by 3-oxoacyl-[acyl-carrier protein] reductase: AMBLS11_05675, AMBLS11_07895.
(27) (3R)-3-Hydroxypalmitoyl-[acyl-carrier protein] <=> trans-Hexadec-2-enoyl-[acp]. (3R)-3-Hydroxypalmitoyl-[acyl-carrier protein] <=> trans-Hexadec-2-enoyl-[acp] + H2O (R04544, EC 4.2.1.59). Catalysed by 3-hydroxyacyl-[acyl-carrier protein] dehydratase / trans-2-decenoyl-[acyl-carrier protein] isomerase: AMBLS11_09415; 3-hydroxyacyl-[acyl-carrier-protein] dehydratase: fabZ.
(28) trans-Hexadec-2-enoyl-[acp] <=> Hexadecanoyl-[acp]. Hexadecanoyl-[acp] + NAD+ <=> trans-Hexadec-2-enoyl-[acp] + NADH + H+ (R04969, EC 1.3.1.9). Catalysed by enoyl-[acyl-carrier protein] reductase / trans-2-enoyl-CoA reductase (NAD+): AMBLS11_15950.

Reaction sequence 2 (genes listed for only part of it)
(1) Acetyl-CoA <=> Malonyl-CoA. ATP + Acetyl-CoA + HCO3- <=> ADP + Orthophosphate + Malonyl-CoA (R00742, EC 6.4.1.2). Catalysed by acetyl-CoA carboxylase, biotin carboxylase subunit: AMBLS11_18080; acetyl-CoA carboxylase carboxyl transferase subunit alpha: AMBLS11_04630; acetyl-CoA carboxylase carboxyl transferase subunit beta: AMBLS11_11480; acetyl-CoA carboxylase biotin carboxyl carrier protein: AMBLS11_18075.
(2) Malonyl-CoA => Malonyl-[acyl-carrier protein]. Malonyl-CoA + Acyl-carrier protein <=> CoA + Malonyl-[acyl-carrier protein] (R01626, EC 2.3.1.39). Catalysed by [acyl-carrier-protein] S-malonyltransferase: AMBLS11_07890.
(3) From the substrate of step 1: Acetyl-CoA => Acetyl-[acyl-carrier protein]. Reaction R01624. No gene is listed for this step.
(4) Acetyl-[acyl-carrier protein] + Malonyl-[acyl-carrier protein] => Acetoacetyl-[acp]. Reaction R04355 (AMBLS11_11525, AMBLS11_07905), as in step 1 of reaction sequence 1.
  Alternative to steps 3-4: Acetyl-CoA + Malonyl-[acyl-carrier protein] => Acetoacetyl-[acp]. Acetyl-CoA + Malonyl-[acyl-carrier protein] <=> Acetoacetyl-[acp] + CoA + CO2 (R10707, EC 2.3.1.180). Catalysed by 3-oxoacyl-[acyl-carrier-protein] synthase III: AMBLS11_07885.

Further reactions
  Hexadecanoic acid => Palmitoyl-CoA. ATP + Hexadecanoic acid + CoA <=> AMP + Palmitoyl-CoA + Diphosphate (R01280, EC 6.2.1.3). Catalysed by long-chain-fatty-acid---CoA ligase: AMBLS11_03280, AMBLS11_10815, AMBLS11_11530, AMBLS11_11725.
  Acyl-[acyl-carrier protein] + Malonyl-[acyl-carrier protein] => 3-Oxoacyl-[acyl-carrier protein]. Acyl-[acyl-carrier protein] + Malonyl-[acyl-carrier protein] <=> 3-Oxoacyl-[acyl-carrier protein] + CO2 + Acyl-carrier protein (R02768, EC 2.3.1.179, 2.3.1.41). Catalysed by 3-oxoacyl-[acyl-carrier-protein] synthase I: AMBLS11_11525; 3-oxoacyl-[acyl-carrier-protein] synthase II: AMBLS11_07905.
  3-Oxoacyl-[acyl-carrier protein] <=> (3R)-3-Hydroxyacyl-[acyl-carrier protein]. (3R)-3-Hydroxyacyl-[acyl-carrier protein] + NADP+ <=> 3-Oxoacyl-[acyl-carrier protein] + NADPH + H+ (R02767, EC 1.1.1.100). Catalysed by 3-oxoacyl-[acyl-carrier protein] reductase: AMBLS11_05675, AMBLS11_07895.
  (3R)-3-Hydroxyacyl-[acyl-carrier protein] <=> trans-2,3-Dehydroacyl-[acyl-carrier protein]. (3R)-3-Hydroxyacyl-[acyl-carrier protein] <=> trans-2,3-Dehydroacyl-[acyl-carrier protein] + H2O (R10208, EC 4.2.1.59). Catalysed by 3-hydroxyacyl-[acyl-carrier protein] dehydratase / trans-2-decenoyl-[acyl-carrier protein] isomerase: AMBLS11_09415; 3-hydroxyacyl-[acyl-carrier-protein] dehydratase: fabZ.
  trans-2,3-Dehydroacyl-[acyl-carrier protein] <=> Acyl-[acyl-carrier protein]. Acyl-[acyl-carrier protein] + NAD+ <=> trans-2,3-Dehydroacyl-[acyl-carrier protein] + NADH + H+ (R01403, EC 1.3.1.9). Catalysed by enoyl-[acyl-carrier protein] reductase / trans-2-enoyl-CoA reductase (NAD+): AMBLS11_15950.
  Hexadecanoyl-[acp] + Malonyl-[acyl-carrier protein] => 3-Oxostearoyl-[acp]. Hexadecanoyl-[acp] + Malonyl-[acyl-carrier protein] <=> 3-Oxostearoyl-[acp] + Acyl-carrier protein + CO2 (R07762, EC 2.3.1.179, 2.3.1.41). Catalysed by 3-oxoacyl-[acyl-carrier-protein] synthase I: AMBLS11_11525; 3-oxoacyl-[acyl-carrier-protein] synthase II: AMBLS11_07905.
  3-Oxostearoyl-[acp] <=> (3R)-3-Hydroxyoctadecanoyl-[acyl-carrier protein]. 3-Oxostearoyl-[acp] + NADPH + H+ <=> (3R)-3-Hydroxyoctadecanoyl-[acyl-carrier protein] + NADP+ (R07763, EC 1.1.1.100). Catalysed by 3-oxoacyl-[acyl-carrier protein] reductase: AMBLS11_05675, AMBLS11_07895.
  (3R)-3-Hydroxyoctadecanoyl-[acyl-carrier protein] <=> (2E)-Octadecenoyl-[acp]. (3R)-3-Hydroxyoctadecanoyl-[acyl-carrier protein] <=> (2E)-Octadecenoyl-[acp] + H2O (R07764, EC 2.3.1.-, 4.2.1.-). Catalysed by 3-hydroxyacyl-[acyl-carrier-protein] dehydratase: fabZ.
  trans-Dec-2-enoyl-[acp] <=> cis-Dec-3-enoyl-[acp] (R07639, EC 5.3.3.14). Catalysed by 3-hydroxyacyl-[acyl-carrier protein] dehydratase / trans-2-decenoyl-[acyl-carrier protein] isomerase: AMBLS11_09415.
  Long-chain fatty acid => Long-chain acyl-CoA. ATP + Long-chain fatty acid + CoA <=> AMP + Diphosphate + Long-chain acyl-CoA (R00390, EC 6.2.1.3). Catalysed by long-chain-fatty-acid---CoA ligase: AMBLS11_03280, AMBLS11_10815, AMBLS11_11530, AMBLS11_11725.

Other genes on the map
  acpP (AMBLS11_07900): acyl carrier protein [K02078]

This pathway is Fatty acid biosynthesis - Alteromonas macleodii Black Sea 11.
KEGG pathway amk00061
Class: Metabolism > Lipid metabolism

Modules complete in this genome
  beta-Oxidation, acyl-CoA synthesis (M00086)
  Fatty acid biosynthesis, initiation (M00082)
  Fatty acid biosynthesis, elongation (M00083)
